quinate degradation I in Phenylobacterium zucineum
Subsystem of Phenylobacterium-zucineum (paromita98/RECONSTRUCTION-OF-GENOME-SCALE-METABOLIC-MODEL), a genome-scale metabolic model of Phenylobacterium zucineum. It holds 4 reactions and 2 genes.

reaction | equation | compartment | EC | gene rule | PMID
Quinate:pyrroloquinoline-quinone 3-oxidoreductase | Pyrroloquinoline-quinone + Quinate → 5-Dehydroquinate + PQQH2 | cytosol | 1.1.5.8 | NC_011144_1_1792617_1794992 | -
3-Dehydroquinate hydro-lyase | 5-Dehydroquinate → H2O + 3-Dehydroshikimate | cytosol | 4.2.1.10 | NC_011144_1_2072505_2072939 | -
Shikimate:pyrroloquinoline-quinone 3-oxidoreductase | Pyrroloquinoline-quinone + Shikimate → PQQH2 + 3-Dehydroshikimate | cytosol | 1.1.5.8 | NC_011144_1_1792617_1794992 | -
quinate:quinone 3-oxidoreductase | Quinate + C15602 → 5-Dehydroquinate + Reduced quinone | cytosol | 1.1.5.8 | NC_011144_1_1792617_1794992 | -

Genes: NC_011144_1_1792617_1794992, NC_011144_1_2072505_2072939